EMBL GEMs Acinetobacter pittii PHEA 2: genome-scale metabolic model of Acinetobacter pittii PHEA 2
Built automatically with CarveMe from the RefSeq genome (Machado et al. 2018, PMID 30192979).

The model has 2032 reactions, 1424 metabolites and 960 genes. Metabolites by compartment: cytosol 874, periplasm 315, extracellular space 235.
The model file names no subsystems; reactions are grouped by the subsystem or pathway that their identifiers have in BiGG, VMH, KEGG or MetaCyc, so a group may be only a fragment of its pathway.

Subsystems (reactions, genes):
- Exchange and demand reactions: 231, 0
- Transport, Inner Membrane: 204, 110
- Transport, Outer Membrane Porin: 181, 8
- Glycerophospholipid metabolism: 156, 16
- Cofactor and Prosthetic Group Biosynthesis: 142, 120
- Cell Envelope Biosynthesis: 110, 40
- Nucleotide Salvage Pathway: 97, 67
- Alternate Carbon Metabolism: 80, 76
- Transport: 67, 62
- Membrane Lipid Metabolism: 51, 33
- Transport, extracellular: 46, 33
- Transport, Outer Membrane: 38, 23
- Arginine and proline metabolism: 37, 37
- Inorganic Ion Transport and Metabolism: 34, 30
- Oxidative Phosphorylation: 30, 55
- Murein Recycling: 26, 17
- Purine and Pyrimidine Biosynthesis: 23, 22
- Aromatic Compounds Degradation, B Ketoadipate pathway: 22, 22
- Tyrosine, Tryptophan, and Phenylalanine Metabolism: 20, 29
- Valine, leucine, and isoleucine metabolism: 18, 18
- Lysine metabolism: 17, 7
- Methionine Metabolism: 16, 17
- Reactions with no subsystem: 16, 12
- Lipopolysaccharide Biosynthesis / Recycling: 16, 14
- Glycolysis / Gluconeogenesis: 15, 20
- Histidine metabolism: 15, 17
- Citric Acid Cycle: 13, 18
- Threonine and Lysine Metabolism: 13, 19
- Aromatic Compounds Degradation, Toluene Pathway: 12, 7
- Pyruvate metabolism: 12, 14
- Cysteine Metabolism: 12, 22
- Folate Metabolism: 11, 11
- Murein Biosynthesis: 11, 8
- PHAs Metabolism: 10, 2
- Nitrogen metabolism: 10, 6
- Pentose phosphate pathway: 10, 10
- Alanine and Aspartate Metabolism: 9, 17
- Glycine and Serine Metabolism: 9, 15
- Anaplerotic Reactions: 8, 9
- Carbohydrates and related molecules: 7, 4
- Phosphate and sulfur: 7, 1
- 4 hydroxyphenylacetate catabolism: 6, 4
- Tyrosine metabolism: 6, 4
- Sulfur metabolism: 6, 5
- Aromatic Compound degradation: 6, 5
- Glutamate metabolism: 6, 10
- Vitamins and Cofactor Biosynthesis: 5, 3
- Putative Transporters: 5, 4
- Fatty acid activation: 5, 2
- NAD Metabolism: 5, 3
- Lipids: 4, 2
- Butanoate metabolism: 4, 4
- Methylglyoxal Metabolism: 4, 7
- Aromatic Acid Breakdown: 3, 4
- Fatty Acid Degradation: 3, 7
- Riboflavin metabolism: 3, 4
- Propanoate metabolism: 3, 5
- Nucleotides and nucleic acids: 3, 4
- Lysine biosynthesis: 3, 2
- Nucleotides: 3, 3
- Fatty Acid Metabolism: 3, 3
- Folate biosynthesis: 3, 2
- Membrane bioenergetics: 3, 3
- Glyoxylate Metabolism: 3, 2
- Glycine, serine, alanine, and threonine metabolism: 3, 2
- Amino acids and related molecules: 3, 1
- Phenylalanine metabolism: 3, 6
- Glycolysis: 2, 1
- Thiamine metabolism: 2, 1
- TCA cycle: 2, 4
- Redox Metabolism: 2, 3
- ATP-driven transport: 2, 4
- Glycine, serine and threonine metabolism: 2, 3
- Alternate Carbon and Nitrogen source, Amines and Polyamines Metabolism: 2, 3
- Other Amino Acid Metabolism: 2, 4
- Pyrimidine metabolism: 2, 1
- Wood Ljungadhl Pathway: 2, 2
- Photosynthesis: 2, 2
- Central Metabolism: 2, 3
- Galactose metabolism: 2, 0
- Glyoxylate and dicarboxylate metabolism: 2, 4
- Glutathione metabolism: 2, 2
- Biomass and maintenance functions: 2, 3
- Amino Acid Metabolism: 2, 3
- Gluconeogenesis: 2, 3
- Respiration: 2, 2
- Benzoate degradation: 1, 3
- Urea cycle and metabolism of amino groups: 1, 1
- Aminosugars metabolism: 1, 0
- IMP Biosynthesis: 1, 2
- ARG transport: 1, 1
- Alanine, aspartate and glutamate metabolism: 1, 1
- Other function: 1, 1
- Transport, ABC system: 1, 0
- Purine metabolism: 1, 0
- Phenylacetyl-CoA pathway: 1, 4
- Tetrahydrobiopterin: 1, 1
- Valine, leucine and isoleucine degradation: 1, 0
- Methane metabolism: 1, 3
- Energy Metabolism: 1, 0
- Glycerolipid metabolism: 1, 3
- Terpenoid backbone biosynthesis: 1, 2
- Channel-type facilitator: 1, 4
- Starch and sucrose metabolism: 1, 0
- Polyprenyl Metabolism: 1, 1
- Other: 1, 0
- Nitrite metabolism: 1, 1
- ORN transport: 1, 4
- Homogentisate Pathway: 1, 0
- Vitamin B6 metabolism: 1, 1
- Pyridoxine Metabolism: 1, 1
- Oxidoreduction of electron transfer metabolites: 1, 1
- Cofactor and Prosthetic Group Metabolism: 1, 4
- Tryptophan metabolism: 1, 6

Biomass reaction Biomass reaction: 0.000215957 10-Formyltetrahydrofolate + 0.497466 L-Alanine + 0.000215957 S-Adenosyl-L-methionine + 0.286451 L-Arginine + 0.233442 L-Asparagine + 0.233442 L-Aspartate + 52.4155 ATP + 0.00504062 Calcium + 0.00504062 Chloride + 0.000557809 Coenzyme A + 9.68419e-05 Co2+ + 0.129292 CTP + 0.000686609 Cu2+ + 0.0886878 L-Cysteine + 0.0253397 DATP + 0.0261638 DCTP + 0.0261638 DGTP + 0.0253397 DTTP + 0.000215957 Flavin adenine dinucleotide oxidized + 0.00650293 Fe2+ + 0.00756142 Fe3+ + 0.254849 L-Glutamine + 0.254849 L-Glutamate + 0.59329 Glycine + 0.208303 GTP + 47.0666 H2O + 0.0917461 L-Histidine + 0.281354 L-Isoleucine + 0.189029 Potassium + 0.436303 L-Leucine + 0.332324 L-Lysine + 0.148832 L-Methionine + 0.00840103 Magnesium + 0.000215957 5,10-Methylenetetrahydrofolate + 0.000669178 Mn2+ + 9.68419e-05 Menaquinol 8 + 0.00177318 Nicotinamide adenine dinucleotide + 0.000432883 Nicotinamide adenine dinucleotide phosphate + 0.179414 L-Phenylalanine + 0.214074 L-Proline + 0.000215957 Pyridoxal 5'-phosphate + 0.000215957 Riboflavin + 0.208977 L-Serine + 0.004201 Sulfate + 0.000215957 5,6,7,8-Tetrahydrofolate + 0.000215957 Thiamine diphosphate + 0.245675 L-Threonine + 0.0550478 L-Tryptophan + 0.133541 L-Tyrosine + 0.0968419 Undecaprenyl-diphospho-N-acetylmuramoyl-(N-acetylglucosamine)-L-ala-D-glu-meso-2,6-diaminopimeloyl-D-ala-D-ala + 0.139553 UTP + 0.409798 L-Valine + 0.000330231 Zinc => 52.2462 ADP + 52.2462 H+ + 52.242 Phosphate + 0.749462 Diphosphate